Cardiolipin Biosynthesis CL(11:0/i-17:0/18:0/24:0) (SMP0188405)

Organism: Homo sapiens
Category: Metabolite Pathway / Metabolic

Summary:
Cardiolipin (CL) is an important component of the inner mitochondrial membrane where it constitutes about 20% of the total lipid composition. It is essential for the optimal function of numerous enzymes that are involved in mitochondrial energy metabolism (Wikipedia). Cardiolipin biosynthesis occurs mainly in the mitochondria, but there also exists an alternative synthesis route for CDP-diacylglycerol that takes place in the endoplasmic reticulum. This second route may supplement this pathway. All membrane-localized enzymes are coloured dark green in the image. First, dihydroxyacetone phosphate (or glycerone phosphate) from glycolysis is used by the cytosolic enzyme glycerol-3-phosphate dehydrogenase [NAD(+)] to synthesize sn-glycerol 3-phosphate. Second, the mitochondrial outer membrane enzyme glycerol-3-phosphate acyltransferase esterifies an acyl-group to the sn-1 position of sn-glycerol 3-phosphate to form 1-acyl-sn-glycerol 3-phosphate (lysophosphatidic acid or LPA). Third, the enzyme 1-acyl-sn-glycerol-3-phosphate acyltransferase converts LPA into phosphatidic acid (PA or 1,2-diacyl-sn-glycerol 3-phosphate) by esterifying an acyl-group to the sn-2 position of the glycerol backbone. PA is then transferred to the inner mitochondrial membrane to continue cardiolipin synthesis. Fourth, magnesium-dependent phosphatidate cytidylyltransferase catalyzes the conversion of PA into CDP-diacylglycerol. Fifth, CDP-diacylglycerol--glycerol-3-phosphate 3-phosphatidyltransferase synthesizes phosphatidylglycerophosphate (PGP). Sixth, phosphatidylglycerophosphatase and protein-tyrosine phosphatase dephosphorylates PGP to form phosphatidylglycerol (PG). Last, cardiolipin synthase catalyzes the synthesis of cardiolipin by transferring a phosphatidyl group from a second CDP-diacylglycerol to PG. It requires a divalent metal cation cofactor.

Proteins:
Glycerol-3-phosphate dehydrogenase [NAD(+)], cytoplasmic (GPD1, P21695); 1-Acyl-sn-glycerol-3-phosphate acyltransferase epsilon (AGPAT5, Q9NUQ2); Phosphatidate cytidylyltransferase 2 (CDS2, O95674); CDP-diacylglycerol--glycerol-3-phosphate 3-phosphatidyltransferase, mitochondrial (PGS1, Q32NB8); Phosphatidylglycerophosphatase and protein-tyrosine phosphatase 1 (PTPMT1, Q8WUK0); Cardiolipin synthase (CRLS1, Q9UJA2); Glycerol-3-phosphate acyltransferase

Genes in the diagram:
GPAM

Metabolites:
CDP-DG(18:0/24:0); Coenzyme A; Cytidine monophosphate; Cytidine triphosphate; Dihydroxyacetone phosphate; Glycerol 3-phosphate; Hydrogen Ion; Isoheptadecanoyl-CoA; NAD; NADH; PG(16:0/16:0); Phosphate; Pyrophosphate; Undecanoyl-CoA; Water

Reactions among these elements:
1. Dihydroxyacetone phosphate + NADH => Glycerol 3-phosphate + NAD; catalyst: Glycerol-3-phosphate dehydrogenase [NAD(+)], cytoplasmic (GPD1)

References:
PMID 16678169, PMID 21173190, PMID 22409430, PMID 18238778, PMID 16460752, PMID 24549054, PMID 7772607, PMID 14702039, PMID 17974005